Butanoate metabolism in an organism or community that the file does not name
Subsystem of KG1 (YunliEricHsieh/IMIC), a genome-scale metabolic model of an organism or community that the file does not name. It holds 3 reactions and 6 genes.
The model file names no subsystems; reactions are grouped by the subsystem or pathway that their identifiers have in BiGG, VMH, KEGG or MetaCyc, so a group may be only a fragment of its pathway.

1. (R)-Malate:NAD+ oxidoreductase (decarboxylating), EC 1.1.1.83
   NAD + D-Malate → NADH + CO2 + Pyruvate  (cytosol)
   Genes: gene-HLX43_06115

2. (S)-2-Hydroxy-2-methyl-3-oxobutanoate carboxy-lyase, EC 4.1.1.5
   H+ + (2S)-2-hydroxy-2-methyl-3-oxobutanoate → CO2 + (-)-acetoin  (cytosol)
   Genes: gene-HLX43_06130

3. Acetoacetate:CoA ligase (AMP-forming), EC 6.2.1.16
   ATP + CoA + Acetoacetate → PPi + AMP + H+ + Acetoacetyl-CoA  (cytosol)
   Genes: gene-HLX43_07665 and gene-HLX43_05125 and gene-HLX43_09250 and gene-HLX43_03580